Cardiolipin Biosynthesis CL(14:0/20:2(11Z,14Z)/20:4(5Z,8Z,11Z,14Z)/18:2(9Z,12Z)) (SMP0201793, PW203486)

Organism: Homo sapiens
Category: Metabolite Pathway / Metabolic

Reactions among these elements
1. Dihydroxyacetone phosphate + NADH => Glycerol 3-phosphate + NAD; enzyme: Glycerol-3-phosphate dehydrogenase [NAD(+)], cytoplasmic (GPD1)
2. Tetradecanoyl-CoA  + Glycerol 3-phosphate => Coenzyme A + LysoPA(14:0/0:0); enzyme: Glycerol-3-phosphate acyltransferase (GPAM), glycerol-3-phosphate acyltransferase
3. LysoPA(14:0/0:0) + Eicosadienoyl-CoA => Coenzyme A + PA(14:0/20:2(11Z,14Z)); enzyme: 1-Acyl-sn-glycerol-3-phosphate acyltransferase epsilon

Proteins
Glycerol-3-phosphate dehydrogenase [NAD(+)], cytoplasmic (GPD1, P21695); 1-Acyl-sn-glycerol-3-phosphate acyltransferase epsilon (AGPAT5, Q9NUQ2); Phosphatidate cytidylyltransferase 2 (CDS2, O95674); CDP-diacylglycerol--glycerol-3-phosphate 3-phosphatidyltransferase, mitochondrial (PGS1, Q32NB8); Phosphatidylglycerophosphatase and protein-tyrosine phosphatase 1 (PTPMT1, Q8WUK0); Cardiolipin synthase (CRLS1, Q9UJA2); Glycerol-3-phosphate acyltransferase

Genes in the diagram
GPAM

Metabolites
CDP-DG(20:4(5Z,8Z,11Z,14Z)/18:2(9Z,12Z)); Coenzyme A; Cytidine monophosphate; Cytidine triphosphate; Dihydroxyacetone phosphate; Eicosadienoyl-CoA; Glycerol 3-phosphate; Hydrogen Ion; LysoPA(14:0/0:0); NAD; NADH; PA(14:0/20:2(11Z,14Z)); PG(16:0/16:0); Phosphate; Pyrophosphate; Tetradecanoyl-CoA ; Water

Description
Cardiolipin (CL) is an important component of the inner mitochondrial membrane where it constitutes about 20% of the total lipid composition. It is essential for the optimal function of numerous enzymes that are involved in mitochondrial energy metabolism (Wikipedia). Cardiolipin biosynthesis occurs mainly in the mitochondria, but there also exists an alternative synthesis route for CDP-diacylglycerol that takes place in the endoplasmic reticulum. This second route may supplement this pathway. All membrane-localized enzymes are coloured dark green in the image. First, dihydroxyacetone phosphate (or glycerone phosphate) from glycolysis is used by the cytosolic enzyme glycerol-3-phosphate dehydrogenase [NAD(+)] to synthesize sn-glycerol 3-phosphate. Second, the mitochondrial outer membrane enzyme glycerol-3-phosphate acyltransferase esterifies an acyl-group to the sn-1 position of sn-glycerol 3-phosphate to form 1-acyl-sn-glycerol 3-phosphate (lysophosphatidic acid or LPA). Third, the enzyme 1-acyl-sn-glycerol-3-phosphate acyltransferase converts LPA into phosphatidic acid (PA or 1,2-diacyl-sn-glycerol 3-phosphate) by esterifying an acyl-group to the sn-2 position of the glycerol backbone. PA is then transferred to the inner mitochondrial membrane to continue cardiolipin synthesis. Fourth, magnesium-dependent phosphatidate cytidylyltransferase catalyzes the conversion of PA into CDP-diacylglycerol. Fifth, CDP-diacylglycerol--glycerol-3-phosphate 3-phosphatidyltransferase synthesizes phosphatidylglycerophosphate (PGP). Sixth, phosphatidylglycerophosphatase and protein-tyrosine phosphatase dephosphorylates PGP to form phosphatidylglycerol (PG). Last, cardiolipin synthase catalyzes the synthesis of cardiolipin by transferring a phosphatidyl group from a second CDP-diacylglycerol to PG. It requires a divalent metal cation cofactor.

References
PMID 16678169, PMID 21173190, PMID 22409430, PMID 18238778, PMID 24549054, PMID 7772607, PMID 14702039, PMID 17974005